Glycerophospholipid metabolism in an organism or community that the file does not name
Subsystem of SRR9275041.asm1 (Gibbons-Lab/2021_microbiome_course_data), a genome-scale metabolic model of an organism or community that the file does not name. It holds 94 reactions and 9 genes.
The model file names no subsystems; reactions are grouped by the subsystem or pathway that their identifiers have in BiGG, VMH, KEGG or MetaCyc, so a group may be only a fragment of its pathway.

reaction | equation | compartment | EC | gene rule | PMID
2AGPEAT140: 2-acyl-glycerophospho-ethanolamine acyltransferase (n-C14:0) | 2-Acyl-sn-glycero-3-phosphoethanolamine (n-C14:0) + ATP + Tetradecanoate (n-C14:0) -> AMP + Phosphatidylethanolamine (ditetradecanoyl, n-C14:0) + Diphosphate | cytosol | - | k141_6_21 | -
2AGPEAT160: 2-acyl-glycerophospho-ethanolamine acyltransferase (n-C16:0) | 2-Acyl-sn-glycero-3-phosphoethanolamine (n-C16:0) + ATP + Hexadecanoate (n-C16:0) -> AMP + Phosphatidylethanolamine (dihexadecanoyl, n-C16:0) + Diphosphate | cytosol | 2.3.1.40 | k141_6_21 | -
2AGPEAT180: 2-acyl-glycerophospho-ethanolamine acyltransferase (n-C18:0) | 2-Acyl-sn-glycero-3-phosphoethanolamine (n-C18:0) + ATP + Octadecanoate (n-C18:0) -> AMP + Phosphatidylethanolamine (dioctadecanoyl, n-C18:0) + Diphosphate | cytosol | 2.3.1.40 | k141_6_21 | -
2AGPEAT181: 2-acyl-glycerophospho-ethanolamine acyltransferase (n-C18:1) | 2-Acyl-sn-glycero-3-phosphoethanolamine (n-C18:1) + ATP + Octadecenoate (n-C18:1) -> AMP + Phosphatidylethanolamine (dioctadec-11-enoyl, n-C18:1) + Diphosphate | cytosol | - | k141_6_21 | -
2AGPGAT140: 2-acyl-glycerophospho-glycerol acyltransferase (n-C14:0) | 2-Acyl-sn-glycero-3-phosphoglycerol (n-C14:0) + ATP + Tetradecanoate (n-C14:0) -> AMP + Phosphatidylglycerol (ditetradecanoyl, n-C14:0) + Diphosphate | cytosol | - | k141_6_21 | -
2AGPGAT160: 2-acyl-glycerophospho-glycerol acyltransferase (n-C16:0) | 2-Acyl-sn-glycero-3-phosphoglycerol (n-C16:0) + ATP + Hexadecanoate (n-C16:0) -> AMP + Phosphatidylglycerol (dihexadecanoyl, n-C16:0) + Diphosphate | cytosol | - | k141_6_21 | -
CLPNS160: Cardiolipin synthase (n-C16:0) | 2 Phosphatidylglycerol (dihexadecanoyl, n-C16:0) <-> Cardiolipin (tetrahexadecanoyl, n-C16:0) + Glycerol | cytosol | - | - | -
CLS | CDP-1,2-dihexadecanoylglycerol + Phosphatidylglycerol (dihexadecanoyl, n-C16:0) <-> Cardiolipin (tetrahexadecanoyl, n-C16:0) + CMP + H+ | cytosol | - | - | -
2AGPGAT180: 2-acyl-glycerophospho-glycerol acyltransferase (n-C18:0) | 2-Acyl-sn-glycero-3-phosphoglycerol (n-C18:0) + ATP + Octadecanoate (n-C18:0) -> AMP + Phosphatidylglycerol (dioctadecanoyl, n-C18:0) + Diphosphate | cytosol | - | k141_6_21 | -
2AGPGAT181: 2-acyl-glycerophospho-glycerol acyltransferase (n-C18:1) | 2-Acyl-sn-glycero-3-phosphoglycerol (n-C18:1) + ATP + Octadecenoate (n-C18:1) -> AMP + Phosphatidylglycerol (dioctadec-11-enoyl, n-C18:1) + Diphosphate | cytosol | - | k141_6_21 | -
ACPPAT120: Acyl-(acyl carrier protein):phosphate acyltransferase (C12:0) | Dodecanoyl-ACP (n-C12:0ACP) + H+ + Phosphate -> Acyl carrier protein + Dodecanoly-phosphate (n-C12:0) | cytosol | - | - | -
APH120: Acylphosphatase (C12:0) | Dodecanoly-phosphate (n-C12:0) + H2O -> Dodecanoate (n-C12:0) + 2 H+ + Phosphate | cytosol | - | k141_40_3 | -
2AGPEAT120: 2-acyl-glycerophospho-ethanolamine acyltransferase (n-C12:0) | 2-Acyl-sn-glycero-3-phosphoethanolamine (n-C12:0) + ATP + Dodecanoate (n-C12:0) -> AMP + Phosphatidylethanolamine (didodecanoyl, n-C12:0) + Diphosphate | cytosol | - | k141_6_21 | -
2AGPGAT120: 2-acyl-glycerophospho-glycerol acyltransferase (n-C12:0) | 2-Acyl-sn-glycero-3-phosphoglycerol (n-C12:0) + ATP + Dodecanoate (n-C12:0) -> AMP + Phosphatidylglycerol (didodecanoyl, n-C12:0) + Diphosphate | cytosol | - | k141_6_21 | -
ACPPAT141: Acyl-(acyl carrier protein):phosphate acyltransferase (C14:1) | H+ + Phosphate + Cis-tetradec-7-enoyl-[acyl-carrier protein] (n-C14:1) -> Acyl carrier protein + Tetradecanoyl-phosphate (n-C14:1) | cytosol | - | - | -
APH141: Acylphosphatase (C14:1) | H2O + Tetradecanoyl-phosphate (n-C14:1) -> 2 H+ + Phosphate + Tetradecenoate (n-C14:1) | cytosol | - | k141_40_3 | -
2AGPEAT141: 2-acyl-glycerophospho-ethanolamine acyltransferase (n-C14:1) | 2-Acyl-sn-glycero-3-phosphoethanolamine (n-C14:1) + ATP + Tetradecenoate (n-C14:1) -> AMP + Phosphatidylethanolamine (ditetradec-7-enoyl, n-C14:1) + Diphosphate | cytosol | - | k141_6_21 | -
2AGPGAT141: 2-acyl-glycerophospho-glycerol acyltransferase (n-C14:1) | 2-Acyl-sn-glycero-3-phosphoglycerol (n-C14:1) + ATP + Tetradecenoate (n-C14:1) -> AMP + Phosphatidylglycerol (ditetradec-7-enoyl, n-C14:1) + Diphosphate | cytosol | - | k141_6_21 | -
ACPPAT161: Acyl-(acyl carrier protein):phosphate acyltransferase (C16:1) | H+ + Cis-hexadec-9-enoyl-[acyl-carrier protein] (n-C16:1) + Phosphate -> Acyl carrier protein + Hexadecanoyl-phosphate (n-C16:1) | cytosol | - | - | -
APH161: Acylphosphatase (C16:1) | H2O + Hexadecanoyl-phosphate (n-C16:1) -> 2 H+ + Hexadecenoate (n-C16:1) + Phosphate | cytosol | - | k141_40_3 | -
2AGPEAT161: 2-acyl-glycerophospho-ethanolamine acyltransferase (n-C16:1) | 2-Acyl-sn-glycero-3-phosphoethanolamine (n-C16:1) + ATP + Hexadecenoate (n-C16:1) -> AMP + Phosphatidylethanolamine (dihexadec-9enoyl, n-C16:1) + Diphosphate | cytosol | - | k141_6_21 | -
2AGPGAT161: 2-acyl-glycerophospho-glycerol acyltransferase (n-C16:1) | 2-Acyl-sn-glycero-3-phosphoglycerol (n-C16:1) + ATP + Hexadecenoate (n-C16:1) -> AMP + Phosphatidylglycerol (dihexadec-9-enoyl, n-C16:1) + Diphosphate | cytosol | - | k141_6_21 | -
DAGK140: Diacylglycerol kinase (n-C14:0) | 1,2-Diacyl-sn-glycerol (ditetradecanoyl, n-C14:0) + ATP -> ADP + H+ + 1,2-ditetradecanoyl-sn-glycerol 3-phosphate | cytosol | - | - | -
DASYN140: CDP-diacylglycerol synthetase (n-C14:0) | CTP + H+ + 1,2-ditetradecanoyl-sn-glycerol 3-phosphate -> CDP-1,2-ditetradecanoylglycerol + Diphosphate | cytosol | 2.7.7.41 | k141_23_19 | -
PGSA140: Phosphatidylglycerol synthase (n-C14:0) | CDP-1,2-ditetradecanoylglycerol + Glycerol 3-phosphate -> CMP + H+ + Phosphatidylglycerophosphate (ditetradecanoyl, n-C14:0) | cytosol | - | k141_15_17 or k141_40_113 | -
DAGK141: Diacylglycerol kinase (n-C14:1) | 1,2-Diacyl-sn-glycerol (ditetradec-7-enoyl, n-C14:1) + ATP -> ADP + H+ + 1,2-ditetradec-7-enoyl-sn-glycerol 3-phosphate | cytosol | - | - | -
DASYN141: CDP-diacylglycerol synthetase (n-C14:1) | CTP + H+ + 1,2-ditetradec-7-enoyl-sn-glycerol 3-phosphate -> CDP-1,2-ditetradec-7-enoylglycerol + Diphosphate | cytosol | 2.7.7.41 | k141_23_19 | -
PGSA141: Phosphatidylglycerol synthase (n-C14:1) | CDP-1,2-ditetradec-7-enoylglycerol + Glycerol 3-phosphate -> CMP + H+ + Phosphatidylglycerophosphate (ditetradec-7-enoyl, n-C14:1) | cytosol | - | k141_15_17 or k141_40_113 | -
DAGK160: Diacylglycerol kinase (n-C16:0) | 1,2-Diacyl-sn-glycerol (dihexadecanoyl, n-C16:0) + ATP -> ADP + H+ + 1,2-dihexadecanoyl-sn-glycerol 3-phosphate | cytosol | 2.7.1.107 | k141_45_68 | -
DASYN160: CDP-diacylglycerol synthetase (n-C16:0) | CTP + H+ + 1,2-dihexadecanoyl-sn-glycerol 3-phosphate -> CDP-1,2-dihexadecanoylglycerol + Diphosphate | cytosol | 2.7.7.41 | k141_23_19 | -
CDPPT160 | CDP-1,2-dihexadecanoylglycerol + Myo-Inositol -> CMP + H+ + Phosphatidyl 1D myo inositol | cytosol | - | - | -
PGSA160: Phosphatidylglycerol synthase (n-C16:0) | CDP-1,2-dihexadecanoylglycerol + Glycerol 3-phosphate -> CMP + H+ + Phosphatidylglycerophosphate (dihexadecanoyl, n-C16:0) | cytosol | 2.7.8.5 | k141_15_17 or k141_40_113 | -
DAGK161: Diacylglycerol kinase (n-C16:1) | 1,2-Diacyl-sn-glycerol (dihexadec-9-enoyl, n-C16:1) + ATP -> ADP + H+ + 1,2-dihexadec-9-enoyl-sn-glycerol 3-phosphate | cytosol | - | - | -
DASYN161: CDP-diacylglycerol synthetase (n-C16:1) | CTP + H+ + 1,2-dihexadec-9-enoyl-sn-glycerol 3-phosphate -> CDP-1,2-dihexadec-9-enoylglycerol + Diphosphate | cytosol | 2.7.7.41 | k141_23_19 | -
PGSA161: Phosphatidylglycerol synthase (n-C16:1) | CDP-1,2-dihexadec-9-enoylglycerol + Glycerol 3-phosphate -> CMP + H+ + Phosphatidylglycerophosphate (dihexadec-9-enoyl, n-C16:1) | cytosol | 2.7.8.5 | k141_15_17 or k141_40_113 | -
DAGK180: Diacylglycerol kinase (n-C18:0) | 1,2-Diacyl-sn-glycerol (dioctadecanoyl, n-C18:0) + ATP -> ADP + H+ + 1,2-dioctadecanoyl-sn-glycerol 3-phosphate | cytosol | - | - | -
DASYN180: CDP-diacylglycerol synthetase (n-C18:0) | CTP + H+ + 1,2-dioctadecanoyl-sn-glycerol 3-phosphate -> CDP-1,2-dioctadecanoylglycerol + Diphosphate | cytosol | 2.7.7.41 | k141_23_19 | -
PGSA180: Phosphatidylglycerol synthase (n-C18:0) | CDP-1,2-dioctadecanoylglycerol + Glycerol 3-phosphate -> CMP + H+ + Phosphatidylglycerophosphate (dioctadecanoyl, n-C18:0) | cytosol | 2.7.8.5 | k141_15_17 or k141_40_113 | -
DAGK181: Diacylglycerol kinase (n-C18:1) | 1,2-Diacyl-sn-glycerol (dioctadec-11-enoyl, n-C18:1) + ATP -> ADP + H+ + 1,2-dioctadec-11-enoyl-sn-glycerol 3-phosphate | cytosol | - | - | -
DASYN181: CDP-diacylglycerol synthetase (n-C18:1) | CTP + H+ + 1,2-dioctadec-11-enoyl-sn-glycerol 3-phosphate -> CDP-1,2-dioctadec-11-enoylglycerol + Diphosphate | cytosol | 2.7.7.41 | k141_23_19 | -
PGSA181: Phosphatidylglycerol synthase (n-C18:1) | CDP-1,2-dioctadec-11-enoylglycerol + Glycerol 3-phosphate -> CMP + H+ + Phosphatidylglycerophosphate (dioctadec-11-enoyl, n-C18:1) | cytosol | 2.7.8.5 | k141_15_17 or k141_40_113 | -
G3PD1ir: Glycerol 3 phosphate dehydrogenase  NAD | Dihydroxyacetone phosphate + H+ + NADH <-> Glycerol 3-phosphate + NAD+ | cytosol | 1.1.1.8, 1.1.1.94 | k141_25_18 | -
G3PAT120: Glycerol-3-phosphate acyltransferase (C12:0) | Dodecanoyl-ACP (n-C12:0ACP) + Glycerol 3-phosphate -> 1-dodecanoyl-sn-glycerol 3-phosphate + Acyl carrier protein | cytosol | 2.3.1.15 | - | -
AGPAT120: 1-tetradecanoyl-sn-glycerol 3-phosphate O-acyltransferase (n-C12:0) | 1-dodecanoyl-sn-glycerol 3-phosphate + Dodecanoyl-ACP (n-C12:0ACP) -> Acyl carrier protein + 1,2-didodecanoyl-sn-glycerol 3-phosphate | cytosol | 2.3.1.51 | k141_40_126 | -
DASYN120: CDP-diacylglycerol synthetase (n-C12:0) | CTP + H+ + 1,2-didodecanoyl-sn-glycerol 3-phosphate -> CDP-1,2-didodecanoylglycerol + Diphosphate | cytosol | 2.7.7.41 | k141_23_19 | -
PGSA120: Phosphatidylglycerol synthase (n-C12:0) | CDP-1,2-didodecanoylglycerol + Glycerol 3-phosphate -> CMP + H+ + Phosphatidylglycerophosphate (didodecanoyl, n-C12:0) | cytosol | 2.7.8.5 | k141_15_17 or k141_40_113 | -
G3PAT141: Glycerol-3-phosphate acyltransferase (C14:1) | Glycerol 3-phosphate + Cis-tetradec-7-enoyl-[acyl-carrier protein] (n-C14:1) -> 1-tetradec-7-enoyl-sn-glycerol 3-phosphate + Acyl carrier protein | cytosol | 2.3.1.15 | - | -
AGPAT141: 1-tetradec-7-enoyl-sn-glycerol 3-phosphate O-acyltransferase (n-C14:1) | 1-tetradec-7-enoyl-sn-glycerol 3-phosphate + Cis-tetradec-7-enoyl-[acyl-carrier protein] (n-C14:1) -> Acyl carrier protein + 1,2-ditetradec-7-enoyl-sn-glycerol 3-phosphate | cytosol | 2.3.1.51 | k141_40_126 | -
G3PAT161: Glycerol-3-phosphate acyltransferase (C16:1) | Glycerol 3-phosphate + Cis-hexadec-9-enoyl-[acyl-carrier protein] (n-C16:1) -> 1-hexadec-9-enoyl-sn-glycerol 3-phosphate + Acyl carrier protein | cytosol | 2.3.1.15 | - | -
AGPAT161: 1-hexadec-7-enoyl-sn-glycerol 3-phosphate O-acyltransferase (n-C16:1) | 1-hexadec-9-enoyl-sn-glycerol 3-phosphate + Cis-hexadec-9-enoyl-[acyl-carrier protein] (n-C16:1) -> Acyl carrier protein + 1,2-dihexadec-9-enoyl-sn-glycerol 3-phosphate | cytosol | 2.3.1.51 | k141_40_126 | -
GPDDA1: Glycerophosphodiester phosphodiesterase (Glycerophosphocholine) | Sn-Glycero-3-phosphocholine + H2O -> Choline + Glycerol 3-phosphate + H+ | cytosol | 3.1.4.2, 3.1.4.46 | k141_3_25 | -
GPDDA2: Glycerophosphodiester phosphodiesterase (Glycerophosphoethanolamine) | Sn-Glycero-3-phosphoethanolamine + H2O -> Ethanolamine + Glycerol 3-phosphate + H+ | cytosol | 3.1.4.2, 3.1.4.46 | k141_3_25 | -
GPDDA3: Glycerophosphodiester phosphodiesterase (Glycerophosphoserine) | Glycerophosphoserine + H2O -> Glycerol 3-phosphate + H+ + L-Serine | cytosol | 3.1.4.46 | k141_3_25 | -
GPDDA5: Glycerophosphodiester phosphodiesterase (Glycerophosphoinositol) | Sn-Glycero-3-phospho-1-inositol + H2O -> Glycerol 3-phosphate + H+ + Myo-Inositol | cytosol | 3.1.4.44 | k141_3_25 | -
LPLIPAL2G141: Lysophospholipase L2 (2-acylglycerophosphoglycerol, n-C14:1) | 2-Acyl-sn-glycero-3-phosphoglycerol (n-C14:1) + H2O -> Glycerophosphoglycerol + H+ + Tetradecenoate (n-C14:1) | cytosol | - | - | -
GPDDA4: Glycerophosphodiester phosphodiesterase (Glycerophosphoglycerol) | Glycerophosphoglycerol + H2O -> Glycerol 3-phosphate + Glycerol + H+ | cytosol | 3.1.4.46 | k141_3_25 | -
LPLIPAL2G161: Lysophospholipase L2 (2-acylglycerophosphoglycerol, n-C16:1) | 2-Acyl-sn-glycero-3-phosphoglycerol (n-C16:1) + H2O -> Glycerophosphoglycerol + H+ + Hexadecenoate (n-C16:1) | cytosol | - | - | -
PAPA141pp: Phosphatidate phosphatase (periplasmic, n-C14:1) | H2O + 1,2-ditetradec-7-enoyl-sn-glycerol 3-phosphate -> 1,2-Diacyl-sn-glycerol (ditetradec-7-enoyl, n-C14:1) + Phosphate | periplasm | - | - | -
PAPA160pp: Phosphatidate phosphatase (periplasmic, n-C16:0) | H2O + 1,2-dihexadecanoyl-sn-glycerol 3-phosphate -> 1,2-Diacyl-sn-glycerol (dihexadecanoyl, n-C16:0) + Phosphate | periplasm | 3.1.3.4 | - | -
PAPA161pp: Phosphatidate phosphatase (periplasmic, n-C16:1) | H2O + 1,2-dihexadec-9-enoyl-sn-glycerol 3-phosphate -> 1,2-Diacyl-sn-glycerol (dihexadec-9-enoyl, n-C16:1) + Phosphate | periplasm | - | - | -
PGPP120pp: Phosphatidylglycerol phosphate phosphatase (periplasm, n-C14:0) | H2O + Phosphatidylglycerophosphate (didodecanoyl, n-C12:0) -> Phosphatidylglycerol (didodecanoyl, n-C12:0) + Phosphate | periplasm | 3.1.3.27 | - | -
PLIPA1G120pp: Phospholipase A1 (phosphatidylglycerol, n-C12:0) (periplasm) | H2O + Phosphatidylglycerol (didodecanoyl, n-C12:0) -> 2-Acyl-sn-glycero-3-phosphoglycerol (n-C12:0) + Dodecanoate (n-C12:0) + H+ | periplasm | - | - | -
PLIPA2G120pp: Phospholipase A2 (phosphatidylglycerol, n-C12:0) (periplasm) | H2O + Phosphatidylglycerol (didodecanoyl, n-C12:0) -> 1-Acyl-sn-glycero-3-phosphoglycerol (n-C12:0) + Dodecanoate (n-C12:0) + H+ | periplasm | - | - | -
LPLIPAL1G120pp: Lysophospholipase L1 (2-acylglycerophosphoglycerol, n-C12:0) (periplasm) | 1-Acyl-sn-glycero-3-phosphoglycerol (n-C12:0) + H2O -> Dodecanoate (n-C12:0) + Glycerophosphoglycerol + H+ | periplasm | - | - | -
PGPP140pp: Phosphatidylglycerol phosphate phosphatase (periplasm, n-C14:0) | H2O + Phosphatidylglycerophosphate (ditetradecanoyl, n-C14:0) -> Phosphatidylglycerol (ditetradecanoyl, n-C14:0) + Phosphate | periplasm | - | - | -
CLPNS140pp: Cardiolipin synthase (periplasmic, n-C14:0) | 2 Phosphatidylglycerol (ditetradecanoyl, n-C14:0) <-> Cardiolipin (tetratetradecanoyl, n-C14:0) + Glycerol | periplasm | - | - | -
CLPNH140pp: Cardiolipin hydrolase (periplasm, n-C14:0) | Cardiolipin (tetratetradecanoyl, n-C14:0) + H2O -> H+ + 1,2-ditetradecanoyl-sn-glycerol 3-phosphate + Phosphatidylglycerol (ditetradecanoyl, n-C14:0) | periplasm | - | - | -
PAPA140pp: Phosphatidate phosphatase (periplasmic, n-C14:0) | H2O + 1,2-ditetradecanoyl-sn-glycerol 3-phosphate -> 1,2-Diacyl-sn-glycerol (ditetradecanoyl, n-C14:0) + Phosphate | periplasm | - | - | -
PLIPA1G140pp: Phospholipase A1 (phosphatidylglycerol, n-C14:0) (periplasm) | H2O + Phosphatidylglycerol (ditetradecanoyl, n-C14:0) -> 2-Acyl-sn-glycero-3-phosphoglycerol (n-C14:0) + H+ + Tetradecanoate (n-C14:0) | periplasm | - | - | -
CLPNS180pp: Cardiolipin synthase (periplasmic, n-C18:0) | 2 Phosphatidylglycerol (dioctadecanoyl, n-C18:0) <-> Cardiolipin (tetraoctadecanoyl, n-C18:0) + Glycerol | periplasm | - | - | -
CLPNH180pp: Cardiolipin hydrolase (periplasm, n-C18:0) | Cardiolipin (tetraoctadecanoyl, n-C18:0) + H2O -> H+ + 1,2-dioctadecanoyl-sn-glycerol 3-phosphate + Phosphatidylglycerol (dioctadecanoyl, n-C18:0) | periplasm | - | - | -
PAPA180pp: Phosphatidate phosphatase (periplasmic, n-C18:0) | H2O + 1,2-dioctadecanoyl-sn-glycerol 3-phosphate -> 1,2-Diacyl-sn-glycerol (dioctadecanoyl, n-C18:0) + Phosphate | periplasm | - | - | -
PLIPA1G180pp: Phospholipase A1 (phosphatidylglycerol, n-C18:0) (periplasm) | H2O + Phosphatidylglycerol (dioctadecanoyl, n-C18:0) -> 2-Acyl-sn-glycero-3-phosphoglycerol (n-C18:0) + H+ + Octadecanoate (n-C18:0) | periplasm | - | - | -
CLPNS181pp: Cardiolipin synthase (periplasmic, n-C18:1) | 2 Phosphatidylglycerol (dioctadec-11-enoyl, n-C18:1) <-> Cardiolipin (tetraoctadec-11-enoyl, n-C18:1) + Glycerol | periplasm | - | - | -
CLPNH181pp: Cardiolipin hydrolase (periplasm, n-C18:1) | Cardiolipin (tetraoctadec-11-enoyl, n-C18:1) + H2O -> H+ + 1,2-dioctadec-11-enoyl-sn-glycerol 3-phosphate + Phosphatidylglycerol (dioctadec-11-enoyl, n-C18:1) | periplasm | - | - | -
PAPA181pp: Phosphatidate phosphatase (periplasmic, n-C18:1) | H2O + 1,2-dioctadec-11-enoyl-sn-glycerol 3-phosphate -> 1,2-Diacyl-sn-glycerol (dioctadec-11-enoyl, n-C18:1) + Phosphate | periplasm | - | - | -
PLIPA1G181pp: Phospholipase A1 (phosphatidylglycerol, n-C18:1) (periplasm) | H2O + Phosphatidylglycerol (dioctadec-11-enoyl, n-C18:1) -> 2-Acyl-sn-glycero-3-phosphoglycerol (n-C18:1) + H+ + Octadecenoate (n-C18:1) | periplasm | - | - | -
PGPP141pp: Phosphatidylglycerol phosphate phosphatase (periplasm, n-C14:1) | H2O + Phosphatidylglycerophosphate (ditetradec-7-enoyl, n-C14:1) -> Phosphatidylglycerol (ditetradec-7-enoyl, n-C14:1) + Phosphate | periplasm | - | - | -
PLIPA1G141pp: Phospholipase A1 (phosphatidylglycerol, n-C14:1) (periplasm) | H2O + Phosphatidylglycerol (ditetradec-7-enoyl, n-C14:1) -> 2-Acyl-sn-glycero-3-phosphoglycerol (n-C14:1) + H+ + Tetradecenoate (n-C14:1) | periplasm | - | - | -
PGPP160pp: Phosphatidylglycerol phosphate phosphatase (periplasm, n-C16:0) | H2O + Phosphatidylglycerophosphate (dihexadecanoyl, n-C16:0) -> Phosphatidylglycerol (dihexadecanoyl, n-C16:0) + Phosphate | periplasm | 3.1.3.27 | - | -
PLIPA1G160pp: Phospholipase A1 (phosphatidylglycerol, n-C16:0) (periplasm) | H2O + Phosphatidylglycerol (dihexadecanoyl, n-C16:0) -> 2-Acyl-sn-glycero-3-phosphoglycerol (n-C16:0) + H+ + Hexadecanoate (n-C16:0) | periplasm | - | - | -
PGPP161pp: Phosphatidylglycerol phosphate phosphatase (periplasm, n-C16:1) | H2O + Phosphatidylglycerophosphate (dihexadec-9-enoyl, n-C16:1) -> Phosphatidylglycerol (dihexadec-9-enoyl, n-C16:1) + Phosphate | periplasm | 3.1.3.27 | - | -
PLIPA1G161pp: Phospholipase A1 (phosphatidylglycerol, n-C16:1) (periplasm) | H2O + Phosphatidylglycerol (dihexadec-9-enoyl, n-C16:1) -> 2-Acyl-sn-glycero-3-phosphoglycerol (n-C16:1) + H+ + Hexadecenoate (n-C16:1) | periplasm | - | - | -
PGPP180pp: Phosphatidylglycerol phosphate phosphatase (periplasm, n-C18:0) | H2O + Phosphatidylglycerophosphate (dioctadecanoyl, n-C18:0) -> Phosphatidylglycerol (dioctadecanoyl, n-C18:0) + Phosphate | periplasm | 3.1.3.27 | - | -
PGPP181pp: Phosphatidylglycerol phosphate phosphatase (periplasm, n-C18:1) | H2O + Phosphatidylglycerophosphate (dioctadec-11-enoyl, n-C18:1) -> Phosphatidylglycerol (dioctadec-11-enoyl, n-C18:1) + Phosphate | periplasm | 3.1.3.27 | - | -
PLIPA1E120pp: Phospholipase A1 (phosphatidylethanolamine, n-C12:0) (periplasm) | H2O + Phosphatidylethanolamine (didodecanoyl, n-C12:0) -> 2-Acyl-sn-glycero-3-phosphoethanolamine (n-C12:0) + Dodecanoate (n-C12:0) + H+ | periplasm | - | - | -
PLIPA1E140pp: Phospholipase A1 (phosphatidylethanolamine, n-C14:0) (periplasm) | H2O + Phosphatidylethanolamine (ditetradecanoyl, n-C14:0) -> 2-Acyl-sn-glycero-3-phosphoethanolamine (n-C14:0) + H+ + Tetradecanoate (n-C14:0) | periplasm | - | - | -
PLIPA1E141pp: Phospholipase A1 (phosphatidylethanolamine, n-C14:1) (periplasm) | H2O + Phosphatidylethanolamine (ditetradec-7-enoyl, n-C14:1) -> 2-Acyl-sn-glycero-3-phosphoethanolamine (n-C14:1) + H+ + Tetradecenoate (n-C14:1) | periplasm | - | - | -
PLIPA1E160pp: Phospholipase A1 (phosphatidylethanolamine, n-C16:0) (periplasm) | H2O + Phosphatidylethanolamine (dihexadecanoyl, n-C16:0) -> 2-Acyl-sn-glycero-3-phosphoethanolamine (n-C16:0) + H+ + Hexadecanoate (n-C16:0) | periplasm | 3.1.1.32 | - | -
PLIPA1E161pp: Phospholipase A1 (phosphatidylethanolamine, n-C16:1) (periplasm) | H2O + Phosphatidylethanolamine (dihexadec-9enoyl, n-C16:1) -> 2-Acyl-sn-glycero-3-phosphoethanolamine (n-C16:1) + H+ + Hexadecenoate (n-C16:1) | periplasm | - | - | -
PLIPA1E180pp: Phospholipase A1 (phosphatidylethanolamine, n-C18:0) (periplasm) | H2O + Phosphatidylethanolamine (dioctadecanoyl, n-C18:0) -> 2-Acyl-sn-glycero-3-phosphoethanolamine (n-C18:0) + H+ + Octadecanoate (n-C18:0) | periplasm | 3.1.1.32 | - | -
PLIPA1E181pp: Phospholipase A1 (phosphatidylethanolamine, n-C18:1) (periplasm) | H2O + Phosphatidylethanolamine (dioctadec-11-enoyl, n-C18:1) -> 2-Acyl-sn-glycero-3-phosphoethanolamine (n-C18:1) + H+ + Octadecenoate (n-C18:1) | periplasm | - | - | -
PLIPA2A120pp: Phospholipase A2 (phosphatidate, n-C12:0) (periplasm) | H2O + 1,2-didodecanoyl-sn-glycerol 3-phosphate -> 1-dodecanoyl-sn-glycerol 3-phosphate + Dodecanoate (n-C12:0) + H+ | periplasm | 3.1.1.4 | - | -
LPLIPAL1A120pp: Lysophospholipase L1 (2-acylglycerophosphotidate, n-C12:0) (periplasm) | 1-dodecanoyl-sn-glycerol 3-phosphate + H2O -> Dodecanoate (n-C12:0) + Glycerol 3-phosphate + H+ | periplasm | 3.1.1.5 | - | -

Genes: k141_6_21, k141_40_126, k141_40_3, k141_45_68, k141_23_19, k141_25_18, k141_3_25, k141_15_17, k141_40_113